One subsystem of Lactobacillus plantarum strain RI-189 (Tjmoutinho/Lactobacillus), a genome-scale metabolic model of Lactiplantibacillus plantarum: 7 reactions and 8 genes.
The model file names no subsystems; reactions are grouped by the subsystem or pathway that their identifiers have in BiGG, VMH, KEGG or MetaCyc, so a group may be only a fragment of its pathway.

- 2-Oxoglutarate + L-Tyrosine <-> L-Glutamate + p-hydroxyphenylpyruvate in the cytosol. L-Tyrosine:2-oxoglutarate aminotransferase (EC 2.6.1.1, 2.6.1.5, 2.6.1.57), encoded by (1590_._362_._peg_._1050 or 1590_._362_._peg_._1755 or 1590_._362_._peg_._1960 or 1590_._362_._peg_._2994 or 1590_._362_._peg_._2996 or 1590_._362_._peg_._731 or 1590_._362_._peg_._732) or 1590_._362_._peg_._504.
- S-Adenosyl-L-methionine + 2-Octaprenyl-6-methoxy-1,4-benzoquinone -> S-Adenosyl-homocysteine + H+ + 2-Octaprenyl-3-methyl-6-methoxy-1,4-benzoquinone in the cytosol. rxn03397_c (EC 2.1.1.201), no gene assigned.
- NADPH + O2 + H+ + 2-Octaprenyl-3-methyl-6-methoxy-1,4-benzoquinone -> H2O + NADP + 2-Octaprenyl-3-methyl-5-hydroxy-6-methoxy-1,4-benzoquinone in the cytosol. 2-Octaprenyl-3-methyl-6-methoxy-1,4-benzoquinone ,NADPH2:oxygen oxidoreductase (EC 1.14.13.-), no gene assigned.
- S-Adenosyl-L-methionine + 2-Octaprenyl-3-methyl-5-hydroxy-6-methoxy-1,4-benzoquinone -> S-Adenosyl-homocysteine + H+ + Ubiquinone-8 in the cytosol. 3-demethylubiquinone-9 3-o-methyltransferase (EC 2.1.1.64), no gene assigned.
- S-Adenosyl-L-methionine + 2-Octaprenyl-6-hydroxyphenol -> S-Adenosyl-homocysteine + H+ + 2-Octaprenyl-6-methoxyphenol in the cytosol. S-adenosyl-L-methionine:3-(all-trans-octaprenyl)benzene-1,2-diol 2-O-methyltransferase (EC 2.1.1.222), no gene assigned.
- 4-Hydroxybenzoate + Farnesylfarnesylgeraniol -> PPi + H+ + 3-Octaprenyl-4-hydroxybenzoate in the cytosol. all-trans-octaprenyl-diphosphate:4-hydroxybenzoate 3-octaprenyltransferase (EC 2.5.1.-, 2.5.1.39), no gene assigned.
- H+ + 3-Octaprenyl-4-hydroxybenzoate -> CO2 + 2-Octaprenylphenol in the cytosol. 3-octaprenyl-4-hydroxybenzoate carboxy-lyase (EC 4.1.1.-), no gene assigned.

Subsystem: Ubiquinone and other terpenoid-quinone biosynthesis